Pentose phosphate pathway in Rhodospirillum photometricum DSM 122
Subsystem of Path2Models BMID000000140490, a genome-scale metabolic model of Rhodospirillum photometricum DSM 122. It holds 13 reactions and 13 genes.
The model assigns no subsystems; reactions are grouped by the KEGG pathway of their KEGG reaction, so a group may be only a fragment of its pathway. Arrows are two-way because the pipeline did not curate directions.

1. D-fructose-1,6-bisphosphate D-glyceraldehyde-3-phosphate-lyase (glycerone-phosphate-forming), EC 4.1.2.13
   D-fructofuranose 1,6-bisphosphate(4-) <-> D-glyceraldehyde 3-phosphate + glycerone phosphate  (intracellular)
   Genes: RSPPHO_01454 or RSPPHO_03126

2. Sedoheptulose-7-phosphate:D-glyceraldehyde-3-phosphate glycolaldehyde transferase, EC 2.2.1.1
   sedoheptulose 7-phosphate(2-) + D-glyceraldehyde 3-phosphate <-> D-xylulose 5-phosphate(2-) + D-ribose 5-phosphate  (intracellular)
   Genes: RSPPHO_00246

3. ATP:D-ribose-5-phosphate diphosphotransferase, EC 2.7.6.1
   H(+) + AMP + 5-phosphoribosyl diphosphate <-> ATP + D-ribose 5-phosphate  (intracellular)
   Genes: RSPPHO_01340

4. D-ribose-5-phosphate aldose-ketose-isomerase, EC 5.3.1.20, 5.3.1.6
   D-ribulose 5-phosphate(2-) <-> D-ribose 5-phosphate  (intracellular)
   Genes: RSPPHO_02037

5. D-Ribose 1,5-phosphomutase, EC 5.4.2.2, 5.4.2.7
   alpha-D-ribose 1-phosphate(2-) <-> D-ribose 5-phosphate  (intracellular)
   Genes: RSPPHO_00816

6. D-Ribulose-5-phosphate 3-epimerase, EC 5.1.3.1
   D-xylulose 5-phosphate(2-) <-> D-ribulose 5-phosphate(2-)  (intracellular)
   Genes: RSPPHO_00249

7. D-Fructose 6-phosphate:D-glyceraldehyde-3-phosphate glycolaldehyde transferase, EC 2.2.1.1
   D-xylulose 5-phosphate(2-) + D-erythrose 4-phosphate(2-) <-> D-glyceraldehyde 3-phosphate + beta-D-fructofuranose 6-phosphate(2-)  (intracellular)
   Genes: RSPPHO_00246

8. sedoheptulose-7-phosphate:D-glyceraldehyde-3-phosphate glyceronetransferase, EC 2.2.1.2
   D-erythrose 4-phosphate(2-) + beta-D-fructofuranose 6-phosphate(2-) <-> sedoheptulose 7-phosphate(2-) + D-glyceraldehyde 3-phosphate  (intracellular)
   Genes: RSPPHO_01781

9. ATP:D-fructose-6-phosphate 1-phosphotransferase, EC 2.7.1.11
   H(+) + D-fructofuranose 1,6-bisphosphate(4-) + ADP <-> ATP + beta-D-fructofuranose 6-phosphate(2-)  (intracellular)
   Genes: RSPPHO_01001 or RSPPHO_02411 or RSPPHO_00248 or RSPPHO_01287

10. D-Fructose-1,6-bisphosphate 1-phosphohydrolase, EC 3.1.3.11
   H2O + D-fructofuranose 1,6-bisphosphate(4-) <-> beta-D-fructofuranose 6-phosphate(2-) + phosphate  (intracellular)
   Genes: RSPPHO_00248 or RSPPHO_01287 or RSPPHO_01001 or RSPPHO_02411

11. alpha-D-Glucose 6-phosphate ketol-isomerase, EC 5.3.1.9
   beta-D-fructofuranose 6-phosphate(2-) <-> alpha-D-glucose 6-phosphate(2-)  (intracellular)
   Genes: RSPPHO_00418

12. alpha-D-Glucose 6-phosphate ketol-isomerase, EC 5.1.3.15, 5.3.1.9
   alpha-D-glucose 6-phosphate(2-) <-> beta-D-glucose 6-phosphate(2-)  (intracellular)
   Genes: RSPPHO_00418

13. ADP:D-fructose-6-phosphate 1-phosphotransferase, EC 2.7.1.146
   H(+) + AMP + D-fructofuranose 1,6-bisphosphate(4-) <-> ADP + beta-D-fructofuranose 6-phosphate(2-)  (intracellular)
   Genes: RSPPHO_00248 or RSPPHO_01001 or RSPPHO_01287 or RSPPHO_02411